AGORA 1.03 Staphylococcus pasteuri SP1: Glycine, serine, alanine, and threonine metabolism
Organism: Staphylococcus pasteuri SP1
23 reactions and 26 genes.

1. aspartate kinase, irreversible
   L-aspartate(1-) + ATP → 4-Phospho-L-aspartate + ADP  (cytosol)
   Genes: (g.208650.CDS.2366 or g.208650.CDS.2038) or g.208650.CDS.583

2. aspartate-semialdehyde dehydrogenase, EC 1.2.1.11
   L-Aspartate 4-semialdehyde + Nicotinamide adenine dinucleotide phosphate + hydrogenphosphate ⇌ 4-Phospho-L-aspartate + proton + Nicotinamide adenine dinucleotide phosphate - reduced  (cytosol)
   Genes: g.208650.CDS.1956 or g.208650.CDS.1956

3. choline dehydrogenase, EC 1.1.1, 1.1.1.1
   Choline + Nicotinamide adenine dinucleotide → betaine aldehyde + proton + Nicotinamide adenine dinucleotide - reduced  (cytosol)
   Genes: g.208650.CDS.1325 or g.208650.CDS.197

4. betaine-aldehyde dehydrogenase, EC 1.2.1.8
   betaine aldehyde + Water + Nicotinamide adenine dinucleotide → glycine betaine + 2 proton + Nicotinamide adenine dinucleotide - reduced  (cytosol)
   Genes: g.208650.CDS.1255

5. betaine-aldehyde dehydrogenase, EC 1.2.1.8
   betaine aldehyde + Water + Nicotinamide adenine dinucleotide phosphate → glycine betaine + 2 proton + Nicotinamide adenine dinucleotide phosphate - reduced  (cytosol)
   Genes: g.208650.CDS.1255

6. glycerate dehydrogenase
   proton + 3-hydroxypyruvate + Nicotinamide adenine dinucleotide - reduced ⇌ D-glycerate + Nicotinamide adenine dinucleotide  (cytosol)
   Genes: (g.208650.CDS.1958 or g.208650.CDS.682) or (g.208650.CDS.682 or g.208650.CDS.1958) or (g.208650.CDS.1958 or g.208650.CDS.682)

7. Glycerate dehydrogenase (NADP)
   proton + 3-hydroxypyruvate + Nicotinamide adenine dinucleotide phosphate - reduced ⇌ D-glycerate + Nicotinamide adenine dinucleotide phosphate  (cytosol)
   Genes: (g.208650.CDS.1958 or g.208650.CDS.682) or (g.208650.CDS.1958 or g.208650.CDS.682)

8. homoserine dehydrogenase (NADH)
   L-homoserine + Nicotinamide adenine dinucleotide ⇌ L-Aspartate 4-semialdehyde + proton + Nicotinamide adenine dinucleotide - reduced  (cytosol)
   Genes: g.208650.CDS.2334 or g.208650.CDS.2334

9. homoserine dehydrogenase (NADPH), EC 1.1.1.3
   L-homoserine + Nicotinamide adenine dinucleotide phosphate ⇌ L-Aspartate 4-semialdehyde + proton + Nicotinamide adenine dinucleotide phosphate - reduced  (cytosol)
   Genes: g.208650.CDS.2334 or g.208650.CDS.2334

10. homoserine kinase, EC 2.7.1.39
   ATP + L-homoserine → ADP + proton + O-phosphonato-L-homoserine(2-)  (cytosol)
   Genes: g.208650.CDS.1981

11. Threonine Synthase, EC 4.2.3.1
   Water + O-phosphonato-L-homoserine(2-) → hydrogenphosphate + L-threonine  (cytosol)
   Genes: g.208650.CDS.2237

12. Threonine aldolase
   L-threonine → acetaldehyde + Glycine  (cytosol)
   Genes: g.208650.CDS.2071

13. glycine-cleavage complex, EC 1.4.4.2
   Glycine + proton + Lipoylprotein → S-Aminomethyldihydrolipoylprotein + carbon dioxide  (cytosol)
   Genes: g.208650.CDS.646 or g.208650.CDS.562

14. glycine cleavage complex, EC 2.1.2.10
   S-Aminomethyldihydrolipoylprotein + 5,6,7,8-Tetrahydrofolate → Dihydrolipolprotein + 5,10-Methylenetetrahydrofolate + Ammonium  (cytosol)
   Genes: (g.208650.CDS.145 and g.208650.CDS.1599) or g.208650.CDS.1953

15. glycine-cleavage complex, EC 1.8.1.4
   Dihydrolipolprotein + Nicotinamide adenine dinucleotide → proton + Lipoylprotein + Nicotinamide adenine dinucleotide - reduced  (cytosol)
   Genes: (g.208650.CDS.1599 and unknown gene) or (g.208650.CDS.562 and g.208650.CDS.646 and g.208650.CDS.1599)

16. Glycine Hydroxymethyltransferase, Reversible, EC 2.1.2.1
   L-serine + 5,6,7,8-Tetrahydrofolate ⇌ Glycine + Water + 5,10-Methylenetetrahydrofolate  (cytosol)
   Genes: g.208650.CDS.789

17. glycine C-acetyltransferase, EC 2.3.1.29, 2.3.1.37
   Acetyl-CoA + Glycine ⇌ L-2-amino-3-oxobutanoic acid + Coenzyme A  (cytosol)
   Genes: g.208650.CDS.1426

18. L-threonine dehydrogenase, EC 1.1.1.103
   Nicotinamide adenine dinucleotide + L-threonine → L-2-amino-3-oxobutanoic acid + proton + Nicotinamide adenine dinucleotide - reduced  (cytosol)
   Genes: g.208650.CDS.1706 or g.208650.CDS.1706

19. L-Threonine Deaminase, EC 4.3.1.19
   L-threonine → 2-Oxobutanoate + Ammonium  (cytosol)
   Genes: g.208650.CDS.4

20. 3-Phospho-D-glycerateNAD+ 2-oxidoreductase
   3-Phospho-D-glycerate + Nicotinamide adenine dinucleotide ⇌ 3-phosphonatooxypyruvate(3-) + proton + Nicotinamide adenine dinucleotide - reduced  (cytosol)
   Genes: g.208650.CDS.449

21. Phosphoserine Transaminase, EC 2.6.1.52
   3-phosphonatooxypyruvate(3-) + L-glutamate(1-) → 2-Oxoglutarate + O-Phospho-L-serine  (cytosol)
   Genes: g.208650.CDS.311

22. Phosphoserine Phosphatase (L-Serine), EC 3.1.3.3
   Water + O-Phospho-L-serine → hydrogenphosphate + L-serine  (cytosol)
   Genes: g.208650.CDS.98

23. L-Serine hydro-lyase (adding homocysteine)
   Hydrogen sulfide + L-serine → L-cysteine + Water  (cytosol)
   Genes: g.208650.CDS.1805

Genes: g.208650.CDS.1956, g.208650.CDS.2366, g.208650.CDS.2038, g.208650.CDS.583, g.208650.CDS.1255, g.208650.CDS.1325, g.208650.CDS.197, g.208650.CDS.1805, g.208650.CDS.646, g.208650.CDS.562, g.208650.CDS.145, g.208650.CDS.1599, g.208650.CDS.1953, g.208650.CDS.789, g.208650.CDS.1426, g.208650.CDS.1958, g.208650.CDS.682, g.208650.CDS.2334, g.208650.CDS.1981, g.208650.CDS.449, g.208650.CDS.311, g.208650.CDS.98, g.208650.CDS.2071, g.208650.CDS.1706, g.208650.CDS.4, g.208650.CDS.2237